oleate biosynthesis I (plants) in an organism or community that the file does not name
Subsystem of filtered-Reactions.tbl (DriesClose/Validation-PaRMMoSaHN), a genome-scale metabolic model of an organism or community that the file does not name. It holds 33 reactions.

- ATP + CoA + Butyrate -> PPi + H+ + AMP + Butyryl-CoA in the cytosol. Butanoate:CoA ligase (AMP-forming) (EC 6.2.1.3), no gene assigned. KEGG R01176; MetaNetX MNXR106852.
- ATP + CoA + Palmitate -> PPi + H+ + AMP + Palmitoyl-CoA in the cytosol. Palmitate:CoA ligase (AMP-forming) (EC 6.2.1.3), no gene assigned. KEGG R01280; MetaNetX MNXR99153.
- ATP + CoA + fa1 -> PPi + AMP + fa1coa in the cytosol. FACOAL140(ISO) (EC 6.2.1.3), no gene assigned.
- ATP + CoA + fa4 -> PPi + AMP + fa4coa in the cytosol. FACOAL150(anteiso) (EC 6.2.1.3), no gene assigned.
- ATP + CoA + fa3 -> PPi + AMP + fa3coa in the cytosol. FACOAL150(ISO) (EC 6.2.1.3), no gene assigned.
- ATP + CoA + fa6 -> PPi + AMP + fa6coa in the cytosol. FACOAL160(ISO) (EC 6.2.1.3), no gene assigned.
- ATP + CoA + fa12 -> PPi + AMP + fa12coa in the cytosol. FACOAL170(anteiso) (EC 6.2.1.3), no gene assigned.
- ATP + CoA + fa11 -> PPi + AMP + fa11coa in the cytosol. FACOAL170(ISO) (EC 6.2.1.3), no gene assigned.
- ATP + CoA + Myristic acid -> PPi + H+ + AMP + Myristoyl-CoA in the cytosol. acyl-coenzyme A ligase (EC 6.2.1.3), no gene assigned.
- ATP [cytosol] + CoA [cytosol] + H+ [extracellular space] + Decanoate [extracellular space] -> PPi [cytosol] + 2 H+ [cytosol] + AMP [cytosol] + Decanoyl-CoA [cytosol]. fatty-acid-CoA ligase (decanoate transport via vectoral Co-A coupling) (EC 6.2.1.3), no gene assigned.
- ATP [cytosol] + CoA [cytosol] + H+ [extracellular space] + ddca [extracellular space] -> PPi [cytosol] + 2 H+ [cytosol] + AMP [cytosol] + Lauroyl-CoA [cytosol]. fatty-acid-CoA ligase (dodecanoate transport via vectoral Co-A coupling) (EC 6.2.1.3), no gene assigned.
- ATP [cytosol] + CoA [cytosol] + H+ [extracellular space] + Myristic acid [extracellular space] -> PPi [cytosol] + 2 H+ [cytosol] + AMP [cytosol] + Myristoyl-CoA [cytosol]. fatty-acid-CoA ligase (tetradecanoate transport via vectoral Co-A coupling) (EC 6.2.1.3), no gene assigned.
- ATP [cytosol] + CoA [cytosol] + H+ [extracellular space] + tetradecenoate [extracellular space] -> PPi [cytosol] + H+ [cytosol] + AMP [cytosol] + Tetradecenoyl-CoA [cytosol]. fatty-acid-CoA ligase (tetradecenoate transport via vectoral Co-A coupling) (EC 6.2.1.3), no gene assigned.
- ATP [cytosol] + CoA [cytosol] + H+ [extracellular space] + Palmitate [extracellular space] -> PPi [cytosol] + 2 H+ [cytosol] + AMP [cytosol] + Palmitoyl-CoA [cytosol]. fatty-acid-CoA ligase (hexadecanoate transport via vectoral Co-A coupling) (EC 6.2.1.3), no gene assigned.
- ATP [cytosol] + CoA [cytosol] + H+ [extracellular space] + hexadecenoate [extracellular space] -> PPi [cytosol] + H+ [cytosol] + AMP [cytosol] + Hexadecenoyl-CoA [cytosol]. fatty-acid-CoA ligase (hexadecenoate transport via vectoral Co-A coupling) (EC 6.2.1.3), no gene assigned.
- ATP [cytosol] + CoA [cytosol] + H+ [extracellular space] + ocdca [extracellular space] -> PPi [cytosol] + 2 H+ [cytosol] + AMP [cytosol] + strcoa [cytosol]. fatty-acid-CoA ligase (octadecanoate transport via vectoral Co-A coupling) (EC 6.2.1.3), no gene assigned.
- ATP [cytosol] + CoA [cytosol] + H+ [extracellular space] + octadecenoate [extracellular space] -> PPi [cytosol] + H+ [cytosol] + AMP [cytosol] + Octadecenoyl-CoA [cytosol]. fatty-acid-CoA ligase (octadecenoate transport via vectoral Co-A coupling) (EC 6.2.1.3), no gene assigned.
- ATP [cytosol] + CoA [cytosol] + H+ [extracellular space] + Hexanoate [extracellular space] -> PPi [cytosol] + 2 H+ [cytosol] + AMP [cytosol] + Hexanoyl-CoA [cytosol]. fatty-acid-CoA ligase (hexanoate transport via vectoral Co-A coupling) (EC 6.2.1.3), no gene assigned.
- ATP [cytosol] + CoA [cytosol] + H+ [extracellular space] + octanoate [extracellular space] -> PPi [cytosol] + 2 H+ [cytosol] + AMP [cytosol] + Octanoyl-CoA [cytosol]. fatty-acid-CoA ligase (octanoate transport via vectoral Co-A coupling) (EC 6.2.1.3), no gene assigned.
- ATP + CoA + octanoate -> PPi + H+ + AMP + Octanoyl-CoA in the cytosol. octanoyl-CoA ligase (EC 6.2.1.3), no gene assigned. MetaNetX MNXR99205.
- ATP + CoA + octadecynoate -> PPi + AMP + Octadecynoyl-CoA in the cytosol. fatty-acid--CoA ligase (octadecynoate) (EC 6.2.1.3), no gene assigned.
- ATP + CoA + ocdca -> PPi + H+ + AMP + strcoa in the cytosol. acyl-coenzyme A ligase (EC 6.2.1.3), no gene assigned. MetaNetX MNXR99164.
- ATP + CoA + ddca -> PPi + H+ + AMP + Lauroyl-CoA in the cytosol. acyl-coenzyme A ligase (EC 6.2.1.3), no gene assigned. MetaNetX MNXR120051.
- ATP + CoA + Decanoate -> PPi + H+ + AMP + Decanoyl-CoA in the cytosol. fatty-acid--CoA ligase (decanoate), peroxisomal (EC 6.2.1.3), no gene assigned. MetaNetX MNXR118203.
- ATP + CoA + Fatty acid (Iso-C16:1) <-> PPi + H+ + AMP + Iso-C16:1 CoA in the cytosol. fatty-acid--CoA ligase (Iso-C16:1) (EC 6.2.1.3), no gene assigned.
- ATP + CoA + Fatty acid (Anteiso-C17:1) <-> PPi + H+ + AMP + Anteiso-C17:1 CoA in the cytosol. fatty-acid--CoA ligase (anteiso-C17:1) (EC 6.2.1.3), no gene assigned.
- ATP + CoA + Fatty acid (Iso-C17:1) <-> PPi + H+ + AMP + Iso-C17:1 CoA in the cytosol. fatty-acid--CoA ligase (Iso-C17:1) (EC 6.2.1.3), no gene assigned.
- ATP + CoA + fa1 -> PPi + AMP + Iso-C14:0 CoA in the cytosol. fatty-acid--CoA ligase (Iso-C14:0) (EC 6.2.1.3), no gene assigned.
- ATP + CoA + fa4 -> PPi + AMP + Anteiso-C15:0 CoA in the cytosol. fatty-acid--CoA ligase (anteiso-C15:0) (EC 6.2.1.3), no gene assigned.
- ATP + CoA + fa3 -> PPi + AMP + Iso-C15:0 CoA in the cytosol. fatty-acid--CoA ligase (Iso-C15:0) (EC 6.2.1.3), no gene assigned.
- ATP + CoA + fa6 -> PPi + AMP + Iso-C16:0 CoA in the cytosol. fatty-acid--CoA ligase (Iso-C16:0) (EC 6.2.1.3), no gene assigned.
- ATP + CoA + fa11 -> PPi + AMP + Iso-C17:0 CoA in the cytosol. fatty-acid--CoA ligase (Iso-C17:0) (EC 6.2.1.3), no gene assigned.
- ATP + CoA + Oleate -> PPi + H+ + AMP + cis-octadec-9-enoyl-coa in the cytosol. acyl coa transferase (c18:1(c9)) (EC 6.2.1.3), no gene assigned. MetaNetX MNXR122919.